A KEGG organism pathway
Organism: Enterococcus saccharolyticus (Prokaryotes > Bacteria > Bacilli > Enterococcus)
Projected from a reference pathway through KEGG orthologs, so not all of it need apply to this organism.
Only part of this genome's gene assignments is listed here.

Reaction sequence 1 (genes listed for only part of it):
(1) Acetyl-[acyl-carrier protein] + Malonyl-[acyl-carrier protein] => Acetoacetyl-[acp]. Acetyl-[acyl-carrier protein] + Malonyl-[acyl-carrier protein] <=> Acetoacetyl-[acp] + CO2 + Acyl-carrier protein (R04355, EC 2.3.1.179). Catalysed by 3-oxoacyl-[acyl-carrier-protein] synthase II: fabF (ACMHDP_00985), fabF (ACMHDP_02915).
(2) Acetoacetyl-[acp] => (3R)-3-Hydroxybutanoyl-[acyl-carrier protein]. Reaction R04533.
(3) (3R)-3-Hydroxybutanoyl-[acyl-carrier protein] => But-2-enoyl-[acyl-carrier protein]. Reaction R04428.
(4) But-2-enoyl-[acyl-carrier protein] => Butyryl-[acp]. Butyryl-[acp] + NAD+ <=> But-2-enoyl-[acyl-carrier protein] + NADH + H+ (R04429, EC 1.3.1.9). Catalysed by enoyl-[acyl-carrier protein] reductase I: fabI (ACMHDP_01630). Alternatively: Butyryl-[acp] + NADP+ <=> But-2-enoyl-[acyl-carrier protein] + NADPH + H+ (R04430, EC 1.3.1.10). Catalysed by enoyl-[acyl-carrier protein] reductase I: fabI.
(5) Butyryl-[acp] + Malonyl-[acyl-carrier protein] => 3-Oxohexanoyl-[acp]. Butyryl-[acp] + Malonyl-[acyl-carrier protein] <=> 3-Oxohexanoyl-[acp] + CO2 + Acyl-carrier protein (R04952, EC 2.3.1.179). Catalysed by 3-oxoacyl-[acyl-carrier-protein] synthase II: fabF.
(6) 3-Oxohexanoyl-[acp] => (3R)-3-Hydroxyhexanoyl-[acyl-carrier protein]. Reaction R04953.
(7) (3R)-3-Hydroxyhexanoyl-[acyl-carrier protein] => trans-Hex-2-enoyl-[acp]. Reaction R04954.
(8) trans-Hex-2-enoyl-[acp] => Hexanoyl-[acp]. Hexanoyl-[acp] + NAD+ <=> trans-Hex-2-enoyl-[acp] + NADH + H+ (R04955, EC 1.3.1.9). Catalysed by enoyl-[acyl-carrier protein] reductase I: fabI. Alternatively: Hexanoyl-[acp] + NADP+ <=> trans-Hex-2-enoyl-[acp] + NADPH + H+ (R04956, EC 1.3.1.10). Catalysed by enoyl-[acyl-carrier protein] reductase I: fabI.
(9) Hexanoyl-[acp] + Malonyl-[acyl-carrier protein] => 3-Oxooctanoyl-[acp]. Hexanoyl-[acp] + Malonyl-[acyl-carrier protein] <=> 3-Oxooctanoyl-[acp] + CO2 + Acyl-carrier protein (R04957, EC 2.3.1.179). Catalysed by 3-oxoacyl-[acyl-carrier-protein] synthase II: fabF.
(10) 3-Oxooctanoyl-[acp] => (3R)-3-Hydroxyoctanoyl-[acyl-carrier protein]. Reaction R04536.
(11) (3R)-3-Hydroxyoctanoyl-[acyl-carrier protein] => trans-Oct-2-enoyl-[acp]. Reaction R04537.
(12) trans-Oct-2-enoyl-[acp] => Octanoyl-[acp]. Octanoyl-[acp] + NAD+ <=> trans-Oct-2-enoyl-[acp] + NADH + H+ (R04958, EC 1.3.1.9). Catalysed by enoyl-[acyl-carrier protein] reductase I: fabI. Alternatively: Octanoyl-[acp] + NADP+ <=> trans-Oct-2-enoyl-[acp] + NADPH + H+ (R04959, EC 1.3.1.10). Catalysed by enoyl-[acyl-carrier protein] reductase I: fabI.
(13) Octanoyl-[acp] + Malonyl-[acyl-carrier protein] => 3-Oxodecanoyl-[acp]. Octanoyl-[acp] + Malonyl-[acyl-carrier protein] <=> 3-Oxodecanoyl-[acp] + CO2 + Acyl-carrier protein (R04960, EC 2.3.1.179). Catalysed by 3-oxoacyl-[acyl-carrier-protein] synthase II: fabF.
(14) 3-Oxodecanoyl-[acp] => (3R)-3-Hydroxydecanoyl-[acyl-carrier protein]. Reaction R04534.
(15) (3R)-3-Hydroxydecanoyl-[acyl-carrier protein] => trans-Dec-2-enoyl-[acp]. Reaction R04535.
(16) trans-Dec-2-enoyl-[acp] => Decanoyl-[acp]. Decanoyl-[acp] + NAD+ <=> trans-Dec-2-enoyl-[acp] + NADH + H+ (R04961, EC 1.3.1.9). Catalysed by enoyl-[acyl-carrier protein] reductase I: fabI. Alternatively: Decanoyl-[acp] + NADP+ <=> trans-Dec-2-enoyl-[acp] + NADPH + H+ (R04962, EC 1.3.1.10). Catalysed by enoyl-[acyl-carrier protein] reductase I: fabI.
(17) Decanoyl-[acp] + Malonyl-[acyl-carrier protein] => 3-Oxododecanoyl-[acp]. Decanoyl-[acp] + Malonyl-[acyl-carrier protein] <=> 3-Oxododecanoyl-[acp] + CO2 + Acyl-carrier protein (R04963, EC 2.3.1.179). Catalysed by 3-oxoacyl-[acyl-carrier-protein] synthase II: fabF.
(18) 3-Oxododecanoyl-[acp] => (3R)-3-Hydroxydodecanoyl-[acyl-carrier protein]. Reaction R04964.
(19) (3R)-3-Hydroxydodecanoyl-[acyl-carrier protein] => trans-Dodec-2-enoyl-[acp]. Reaction R04965.
(20) trans-Dodec-2-enoyl-[acp] => Dodecanoyl-[acyl-carrier protein]. Dodecanoyl-[acyl-carrier protein] + NAD+ <=> trans-Dodec-2-enoyl-[acp] + NADH + H+ (R04724, EC 1.3.1.9). Catalysed by enoyl-[acyl-carrier protein] reductase I: fabI. Alternatively: Dodecanoyl-[acyl-carrier protein] + NADP+ <=> trans-Dodec-2-enoyl-[acp] + NADPH + H+ (R04725, EC 1.3.1.10). Catalysed by enoyl-[acyl-carrier protein] reductase I: fabI.
(21) Dodecanoyl-[acyl-carrier protein] + Malonyl-[acyl-carrier protein] => 3-Oxotetradecanoyl-[acp]. Dodecanoyl-[acyl-carrier protein] + Malonyl-[acyl-carrier protein] <=> 3-Oxotetradecanoyl-[acp] + CO2 + Acyl-carrier protein (R04726, EC 2.3.1.179). Catalysed by 3-oxoacyl-[acyl-carrier-protein] synthase II: fabF.
(22) 3-Oxotetradecanoyl-[acp] => (3R)-3-Hydroxytetradecanoyl-[acyl-carrier protein]. Reaction R04566.
(23) (3R)-3-Hydroxytetradecanoyl-[acyl-carrier protein] => trans-Tetradec-2-enoyl-[acp]. Reaction R04568.
(24) trans-Tetradec-2-enoyl-[acp] => Tetradecanoyl-[acp]. Tetradecanoyl-[acp] + NAD+ <=> trans-Tetradec-2-enoyl-[acp] + NADH + H+ (R04966, EC 1.3.1.9). Catalysed by enoyl-[acyl-carrier protein] reductase I: fabI. Alternatively: Tetradecanoyl-[acp] + NADP+ <=> trans-Tetradec-2-enoyl-[acp] + NADPH + H+ (R04967, EC 1.3.1.10). Catalysed by enoyl-[acyl-carrier protein] reductase I: fabI.
(25) Tetradecanoyl-[acp] + Malonyl-[acyl-carrier protein] => 3-Oxohexadecanoyl-[acp]. Tetradecanoyl-[acp] + Malonyl-[acyl-carrier protein] <=> 3-Oxohexadecanoyl-[acp] + CO2 + Acyl-carrier protein (R04968, EC 2.3.1.179). Catalysed by 3-oxoacyl-[acyl-carrier-protein] synthase II: fabF.
(26) 3-Oxohexadecanoyl-[acp] => (3R)-3-Hydroxypalmitoyl-[acyl-carrier protein]. Reaction R04543.
(27) (3R)-3-Hydroxypalmitoyl-[acyl-carrier protein] => trans-Hexadec-2-enoyl-[acp]. Reaction R04544.
(28) trans-Hexadec-2-enoyl-[acp] => Hexadecanoyl-[acp]. Hexadecanoyl-[acp] + NAD+ <=> trans-Hexadec-2-enoyl-[acp] + NADH + H+ (R04969, EC 1.3.1.9). Catalysed by enoyl-[acyl-carrier protein] reductase I: fabI. Alternatively: Hexadecanoyl-[acp] + NADP+ <=> trans-Hexadec-2-enoyl-[acp] + NADPH + H+ (R04970, EC 1.3.1.10). Catalysed by enoyl-[acyl-carrier protein] reductase I: fabI.

Further reactions:
* Acetyl-CoA => Malonyl-CoA. ATP + Acetyl-CoA + HCO3- <=> ADP + Orthophosphate + Malonyl-CoA (R00742, EC 6.4.1.2). Catalysed by acetyl-CoA carboxylase carboxyl transferase subunit beta: accD (ACMHDP_01005); acetyl-CoA carboxylase biotin carboxyl carrier protein: accB (ACMHDP_00990).
* Malonyl-CoA => Malonyl-[acyl-carrier protein]. Malonyl-CoA + Acyl-carrier protein <=> CoA + Malonyl-[acyl-carrier protein] (R01626, EC 2.3.1.39). Catalysed by [acyl-carrier-protein] S-malonyltransferase: fabD (ACMHDP_00975).
* Hexadecanoyl-[acp] => 3-Oxostearoyl-[acp]. Hexadecanoyl-[acp] + Malonyl-[acyl-carrier protein] <=> 3-Oxostearoyl-[acp] + Acyl-carrier protein + CO2 (R07762, EC 2.3.1.179). Catalysed by 3-oxoacyl-[acyl-carrier-protein] synthase II: fabF.
* (2E)-Octadecenoyl-[acp] => Octadecanoyl-[acyl-carrier protein]. (2E)-Octadecenoyl-[acp] + NADH + H+ <=> Octadecanoyl-[acyl-carrier protein] + NAD+ (R07765, EC 1.3.1.9). Catalysed by enoyl-[acyl-carrier protein] reductase I: fabI.

The pathway described above: Fatty acid metabolism - Enterococcus saccharolyticus
KEGG pathway esy01212
Class: Pathway map

Modules complete in this genome:
* Fatty acid biosynthesis, elongation (M00083)
